Citrate cycle (TCA cycle) in Neisseria elongata
Subsystem of 495.31 (emmamglass/Bacterial_Pathogens_GENRE_Database), a genome-scale metabolic model of Neisseria elongata. It holds 11 reactions and 17 genes.
The model file names no subsystems; reactions are grouped by the subsystem or pathway that their identifiers have in BiGG, VMH, KEGG or MetaCyc, so a group may be only a fragment of its pathway.
Gene identifiers with a prefix, such as nel:NELON_09540, appear to be sequence matches in KEGG and can belong to other species.

reaction | equation | compartment | EC | gene rule | PMID
rxn30643_c: Complex_II | Succinate + Q <-> Fumarate + QH2 | cytosol | 1.3.5.1 | nel:NELON_09540 or nel:NELON_09545 or lhk:LHK_02418 or nel:NELON_09535 or nel:NELON_09550 or epe:CI789_09695 | -
rxn33856_c: Fumarate Hydratase | L-Malate <-> H2O + Fumarate | cytosol | 4.2.1.2 | ccv:CCV52592_0433 or nel:NELON_08320 or ncz:NCTC10294_00476 | -
rxn31235_c: 2-oxoacid dehydrogenase family protein | Dihydrolipoamide-E + Succinyl-CoA <-> S-Succinyldihydrolipoamide-E + CoA | cytosol | 2.3.1.61 | nel:NELON_09515 | -
rxn31243_c: 2-oxoglutarate dehydrogenase E1 component, putative / oxoglutarate decarboxylase, putative / alpha-ketoglutaric dehydrogenase, putative | 3-Carboxy-1-hydroxypropyl-ThPP + Enzyme N6-(lipoyl)lysine <-> TPP + S-Succinyldihydrolipoamide-E | cytosol | 1.2.4.2 | nel:NELON_09520 | -
rxn31217_c: 2-Oxoglutarate Dehydrogenase E1 Component, Putative / Oxoglutarate Decarboxylase, Putative / Alpha-Ketoglutaric Dehydrogenase, Putative | 2-Oxoglutarate + TPP + H+ -> 3-Carboxy-1-hydroxypropyl-ThPP + CO2 | cytosol | 1.2.4.2 | nel:NELON_09520 | -
rxn34245_c: Malate Dehydrogenase (Nad) | NAD + L-Malate <-> NADH + Oxaloacetate + H+ | cytosol | 1.1.1.299, 1.1.1.37 | nel:NELON_09555 | -
rxn34204_c: Citrate Synthase | Oxaloacetate + H2O + Acetyl-CoA -> CoA + H+ + Citrate | cytosol | 2.3.3.1, 2.3.3.16, 2.3.3.3 | vtu:IX91_24070 or nel:NELON_09525 | -
rxn33231_c: Aconitate Hydratase | Citrate <-> H2O + cis-Aconitate | cytosol | 4.2.1.3, 4.2.1.4 | hyf:DTO96_101282 or nel:NELON_05130 | -
rxn34304_c: Aconitate Hydratase, Cytoplasmic, Putative / Citrate Hydro-Lyase/Aconitase, Putative | cis-Aconitate + H2O <-> Isocitrate | cytosol | 4.2.1.3 | hyf:DTO96_101282 or nel:NELON_05130 | -
rxn32171_c: Isocitrate:Nadp+ Oxidoreductase | NADP + Isocitrate <-> NADPH + H+ + Oxalosuccinate | cytosol | 1.1.1.42 | nel:NELON_03605 | -
rxn25051_c: IDH (ambiguous) | Oxalosuccinate + H+ -> CO2 + 2-Oxoglutarate | cytosol | 1.1.1.42, 4.1.1.- | nel:NELON_03605 | -